One subsystem of Path2Models BMID000000140471, a genome-scale metabolic model of Cyanothece sp. (strain PCC 7822): 1 reaction and 3 genes.
The model assigns no subsystems; reactions are grouped by the KEGG pathway of their KEGG reaction, so a group may be only a fragment of its pathway. Arrows are two-way because the pipeline did not curate directions.

1. FMNH2:NAD+ oxidoreductase, EC 1.5.1.-, 1.5.1.29, 1.5.1.39, 1.5.1.41, 1.5.1.42
   2 H(+) + NADH(2-) + flavin mononucleotide <-> FMNH2 + NAD(+)  (intracellular)
   Genes: Cyan7822_1111 or MetaCyc_GJAC_5139_MONOMER or MetaCyc_GJAC_5556_MONOMER

Genes: Cyan7822_1111, MetaCyc_GJAC_5139_MONOMER, MetaCyc_GJAC_5556_MONOMER

Subsystem: Biosynthesis of type II polyketide products